Leptolyngbya_sp.O-77 (paromita98/RECONSTRUCTION-OF-GENOME-SCALE-METABOLIC-MODEL): glycolysis IV (plant cytosol)
Organism: an organism or community that the file does not name
35 reactions and 12 genes.

reaction | equation | compartment | EC | gene rule | PMID
2-phospho-D-glycerate hydro-lyase (phosphoenolpyruvate-forming) | 2-Phospho-D-glycerate <=> H2O + Phosphoenolpyruvate | cytosol | 4.2.1.11 | NZ_AP017367_1_1406654_1407637 | -
ATP:pyruvate 2-O-phosphotransferase | H+ + ADP + Phosphoenolpyruvate => Pyruvate + ATP | cytosol | 2.7.1.40 | NZ_AP017367_1_1684548_1682818 or NZ_AP017367_1_5405587_5404190 | -
GTP:pyruvate 2-O-phosphotransferase | H+ + Phosphoenolpyruvate + GDP => Pyruvate + GTP | cytosol | 2.7.1.40 | NZ_AP017367_1_1684548_1682818 or NZ_AP017367_1_5405587_5404190 | -
CTP:pyruvate 2-O-phosphotransferase | H+ + Phosphoenolpyruvate + CDP => Pyruvate + CTP | cytosol | 2.7.1.40 | NZ_AP017367_1_1684548_1682818 or NZ_AP017367_1_5405587_5404190 | -
CTP:D-fructose-6-phosphate 1-phosphotransferase | CTP + D-fructose-6-phosphate => H+ + CDP + D-fructose-1,6-bisphosphate | cytosol | 2.7.1.11 | - | -
D-fructose-1,6-bisphosphate D-glyceraldehyde-3-phosphate-lyase (glycerone-phosphate-forming) | D-fructose-1,6-bisphosphate <=> Glycerone-phosphate + Glyceraldehyde3-phosphate | cytosol | 4.1.2.13, 4.1.2.7 | NZ_AP017367_1_614055_612979 | -
D-glyceraldehyde-3-phosphate aldose-ketose-isomerase | Glyceraldehyde3-phosphate <=> Glycerone-phosphate | cytosol | 5.3.1.1 | NZ_AP017367_1_3207865_3208584 | -
Sedoheptulose 1,7-bisphosphate D-glyceraldehyde-3-phosphate-lyase | Sedoheptulose 1,7-bisphosphate <=> Glycerone-phosphate + D-Erythrose4-phosphate | cytosol | 4.1.2.13, 4.1.2.7 | NZ_AP017367_1_614055_612979 | -
D-Fructose 1-phosphate D-glyceraldehyde-3-phosphate-lyase | D-fructose-1-phosphate <=> Glycerone-phosphate + D-Glyceraldehyde | cytosol | 4.1.2.13, 4.1.2.7 | NZ_AP017367_1_614055_612979 | -
beta-D-fructose-1,6-bisphosphate D-glyceraldehyde-3-phosphate-lyase (glycerone-phosphate-forming) | 1,6-di-O-phosphonato-beta-D-fructofuranose <=> Glycerone-phosphate + Glyceraldehyde3-phosphate | cytosol | 4.1.2.13, 4.1.2.7 | NZ_AP017367_1_614055_612979 | -
D-glyceraldehyde 3-phosphate:NADP+ oxidoreductase | H2O + NADP + Glyceraldehyde3-phosphate => 2 H+ + 3-Phosphoglycerate + NADPH | cytosol | 1.2.1.9 | NZ_AP017367_1_3377048_3378463 | -
ATP:3-phospho-D-glycerate 1-phosphotransferase | 3-Phosphoglycerate + ATP <=> ADP + 1,3-Bisphospho-D-glycerate | cytosol | 2.7.2.3 | NZ_AP017367_1_3010563_3011777 | -
D-Glyceraldehyde-3-phosphate:NAD+ oxidoreductase(phosphorylating) | Phosphate + NAD + Glyceraldehyde3-phosphate <=> H+ + NADH + 1,3-Bisphospho-D-glycerate | cytosol | 1.2.1.12 | NZ_AP017367_1_245737_246747 or NZ_AP017367_1_2917620_2918612 or NZ_AP017367_1_4434917_4433934 | -
2-Phospho-D-glycerate 2,3-phosphomutase | 2-Phospho-D-glycerate <=> 3-Phosphoglycerate | cytosol | 5.4.2.12 | NZ_AP017367_1_1991916_1990384 or NZ_AP017367_1_5404072_5403413 | -
CTP:Sedoheptulose 7-phosphate 1-phosphotransferase | CTP + Sedoheptulose7-phosphate => H+ + CDP + Sedoheptulose 1,7-bisphosphate | cytosol | 2.7.1.11 | - | -
CTP:D-Tagatose 6-phosphate 1-phosphotransferase | CTP + D-Tagatose 6-phosphate => H+ + CDP + D-Tagatose 1,6-biphosphate | cytosol | 2.7.1.11 | - | -
CTP:D-fructose-6-phosphate 1-phosphotransferase | CTP + 6-O-phosphonato-beta-D-fructofuranose => H+ + CDP + 1,6-di-O-phosphonato-beta-D-fructofuranose | cytosol | 2.7.1.11 | - | -
UTP:pyruvate 2-O-phosphotransferase | H+ + UDP + Phosphoenolpyruvate => Pyruvate + UTP | cytosol | 2.7.1.40 | NZ_AP017367_1_1684548_1682818 or NZ_AP017367_1_5405587_5404190 | -
UTP:D-fructose-6-phosphate 1-phosphotransferase | UTP + D-fructose-6-phosphate => H+ + UDP + D-fructose-1,6-bisphosphate | cytosol | 2.7.1.11 | - | -
UTP:Sedoheptulose 7-phosphate 1-phosphotransferase | UTP + Sedoheptulose7-phosphate => H+ + UDP + Sedoheptulose 1,7-bisphosphate | cytosol | 2.7.1.11 | - | -
UTP:D-Tagatose 6-phosphate 1-phosphotransferase | UTP + D-Tagatose 6-phosphate => H+ + UDP + D-Tagatose 1,6-biphosphate | cytosol | 2.7.1.11 | - | -
UTP:D-fructose-6-phosphate 1-phosphotransferase | UTP + 6-O-phosphonato-beta-D-fructofuranose => H+ + UDP + 1,6-di-O-phosphonato-beta-D-fructofuranose | cytosol | 2.7.1.11 | - | -
ITP:pyruvate 2-O-phosphotransferase | H+ + Phosphoenolpyruvate + IDP => Pyruvate + ITP | cytosol | 2.7.1.40 | NZ_AP017367_1_1684548_1682818 or NZ_AP017367_1_5405587_5404190 | -
ITP:D-fructose-6-phosphate 1-phosphotransferase | ITP + D-fructose-6-phosphate => H+ + IDP + D-fructose-1,6-bisphosphate | cytosol | 2.7.1.11 | - | -
ITP:Sedoheptulose 7-phosphate 1-phosphotransferase | ITP + Sedoheptulose7-phosphate => H+ + IDP + Sedoheptulose 1,7-bisphosphate | cytosol | 2.7.1.11 | - | -
ITP:D-Tagatose 6-phosphate 1-phosphotransferase | ITP + D-Tagatose 6-phosphate => H+ + IDP + D-Tagatose 1,6-biphosphate | cytosol | 2.7.1.11 | - | -
ITP:D-fructose-6-phosphate 1-phosphotransferase | ITP + 6-O-phosphonato-beta-D-fructofuranose => H+ + IDP + 1,6-di-O-phosphonato-beta-D-fructofuranose | cytosol | 2.7.1.11 | - | -
dATP:pyruvate 2-O-phosphotransferase | H+ + Phosphoenolpyruvate + dADP => Pyruvate + dATP | cytosol | 2.7.1.40 | NZ_AP017367_1_1684548_1682818 or NZ_AP017367_1_5405587_5404190 | -
dGTP:pyruvate 2-O-phosphotransferase | H+ + Phosphoenolpyruvate + dGDP => Pyruvate + dGTP | cytosol | 2.7.1.40 | NZ_AP017367_1_1684548_1682818 or NZ_AP017367_1_5405587_5404190 | -
NTP:pyruvate O2-phosphotransferase | H+ + Phosphoenolpyruvate + NDP => Pyruvate + NTP | cytosol | 2.7.1.40 | NZ_AP017367_1_1684548_1682818 or NZ_AP017367_1_5405587_5404190 | -
ATP:D-fructose-6-phosphate 1-phosphotransferase | ATP + D-fructose-6-phosphate => H+ + ADP + D-fructose-1,6-bisphosphate | cytosol | 2.7.1.11 | - | -
ATP:Sedoheptulose 7-phosphate 1-phosphotransferase | ATP + Sedoheptulose7-phosphate => H+ + ADP + Sedoheptulose 1,7-bisphosphate | cytosol | 2.7.1.11 | - | -
ATP:D-tagatose-6-phosphate 1-phosphotransferase | ATP + D-Tagatose 6-phosphate => H+ + ADP + D-Tagatose 1,6-biphosphate | cytosol | 2.7.1.11 | - | -
3-Phospho-D-erythronate hydro-lyase | 3-Phospho-D-erythronate <=> H2O + Phosphoenol-4-deoxy-3-tetrulosonate | cytosol | 4.2.1.11 | NZ_AP017367_1_1406654_1407637 | -
ATP:D-fructose-6-phosphate 1-phosphotransferase | ATP + 6-O-phosphonato-beta-D-fructofuranose => H+ + ADP + 1,6-di-O-phosphonato-beta-D-fructofuranose | cytosol | 2.7.1.11 | - | -